One subsystem of AGORA 1.03 Alistipes finegoldii DSM 17242, a genome-scale metabolic model of Alistipes finegoldii DSM 17242: 24 reactions and 29 genes.

reaction | equation | compartment | EC | gene rule | PMID
Enolase | D-Glycerate 2-phosphate <=> H2O + Phosphoenolpyruvate | cytosol | 4.2.1.11 | 679935.3.peg.995 | -
Pyruvate Kinase | ADP + H+ + Phosphoenolpyruvate => ATP + pyruvate | cytosol | 2.7.1.40 | g.27343.CDS.573 | -
Pyruvate,phosphate dikinase. | ATP + phosphate + pyruvate => AMP + H+ + Phosphoenolpyruvate + Diphosphate | cytosol | 2.7.9.1 | g.27343.CDS.636 | -
phosphoenolpyruvate synthase | ATP + H2O + pyruvate => AMP + 2 H+ + Phosphoenolpyruvate + phosphate | cytosol | 2.7.9.2 | g.27343.CDS.1715 | -
fructose-1-phosphate kinase | ATP + D-Fructose 1-phosphate => ADP + D-Fructose 1,6-bisphosphate + H+ | cytosol | 2.7.1.56 | g.27343.CDS.2319 | -
Fructose-Bisphosphate Aldolase | D-Fructose 1,6-bisphosphate <=> Dihydroxyacetone phosphate + Glyceraldehyde 3-phosphate | cytosol | 4.1.2.13 | 679935.3.peg.1108 or 679935.3.peg.3161 | -
Triose-Phosphate Isomerase | Dihydroxyacetone phosphate <=> Glyceraldehyde 3-phosphate | cytosol | 5.3.1.1 | 679935.3.peg.1704 | -
Glyceraldehyde-3-Phosphate Dehydrogenase | Glyceraldehyde 3-phosphate + NAD+ + phosphate <=> 3-Phospho-D-glyceroyl phosphate + H+ + NADH | cytosol | 1.2.1.12, 1.2.1.59 | 679935.3.peg.573 | -
Diphosphoglyceromutase | 3-Phospho-D-glyceroyl phosphate <=> 2,3-bisphosphonato-D-glycerate(5-) + H+ | cytosol | 5.4.2.4 | g.27343.CDS.3124 | -
Phosphoglycerate Kinase | 3-Phospho-D-glycerate + ATP <=> 3-Phospho-D-glyceroyl phosphate + ADP | cytosol | 2.7.2.3 | 679935.3.peg.1428 | -
Fructose-Bisphosphatase | D-Fructose 1,6-bisphosphate + H2O => D-Fructose 6-phosphate + phosphate | cytosol | 3.1.3.11 | g.27343.CDS.2843 | -
beta-D-Glucose 6-phosphate ketol-isomerase | beta-D-glucose 6-phosphate <=> D-Fructose 6-phosphate | cytosol | 5.3.1.9 | g.27343.CDS.1290 | -
Phosphofructokinase | ATP + D-Fructose 6-phosphate => ADP + D-Fructose 1,6-bisphosphate + H+ | cytosol | 2.7.1.11 | 679935.3.peg.2138 or 679935.3.peg.2833 | -
Glucose-6-Phosphate Isomerase | D-Glucose 6-phosphate <=> D-Fructose 6-phosphate | cytosol | 5.3.1.9 | 679935.3.peg.1906 | -
aldose 1-epimerase (glucose), reversible | beta D-glucose <=> D-glucose | cytosol | - | g.27343.CDS.2535 | -
Hexokinase (D-Glucose:ATP) | ATP + D-glucose => ADP + D-Glucose 6-phosphate + H+ | cytosol | 2.7.1.1, 2.7.1.2 | 679935.3.peg.1209 or 679935.3.peg.2490 | -
alpha-D-Glucose 6-phosphate ketol-isomerase | D-Glucose 6-phosphate <=> beta-D-glucose 6-phosphate | cytosol | 5.1.3.15, 5.3.1.9 | g.27343.CDS.1290 | -
phosphoglucomutase | beta D-Glucose 1-phosphate <=> beta-D-glucose 6-phosphate | cytosol | - | g.27343.CDS.2936 or g.27343.CDS.2936 | -
Phosphoglucomutase | D-Glucose 1-phosphate <=> D-Glucose 6-phosphate | cytosol | 5.4.2.2, 5.4.2.5, 5.4.2.8 | g.27343.CDS.2936 | -
ATPD-glucose 6-phosphotransferase | ATP + beta D-glucose => ADP + beta-D-glucose 6-phosphate + H+ | cytosol | - | g.27343.CDS.2596 or g.27343.CDS.1544 | -
pyruvate dehydrogenase (dihydrolipoamide dehydrogenase) | dihydrolipoamide + NAD+ => H+ + lipoamide + NADH | cytosol | - | g.27343.CDS.3137 or g.27343.CDS.3137 | -
Phosphoenolpyruvate Carboxykinase (GTP) | GTP + Oxaloacetate => CO2 + GDP + Phosphoenolpyruvate | cytosol | - | g.27343.CDS.316 | -
Phosphofructokinase | ATP + D-Tagatose 6-phosphate => ADP + H+ + D-Tagatose 1,6-biphosphate | cytosol | 2.7.1.11, 2.7.1.144, 2.7.1.56 | (g.27343.CDS.2817 or g.27343.CDS.2860) or g.27343.CDS.635 or g.27343.CDS.2319 | -
Phosphoglycerate Mutase | D-Glycerate 2-phosphate <=> 3-Phospho-D-glycerate | cytosol | 5.4.2.1, 5.4.2.11, 5.4.2.12 | 679935.3.peg.2875 or 679935.3.peg.3159 | -

Subsystem: Glycolysis/gluconeogenesis